# Biosynthesis of cofactors - Sporosarcina sp. Te-1
KEGG pathway spoo01240
Organism: Sporosarcina sp. Te-1 (Prokaryotes > Bacteria > Bacilli > Sporosarcina)
Derived from the reference map by orthology, which does not show that the pathway is active here.
Class: Pathway map

[Riboflavin biosynthesis, plants and bacteria, GTP => riboflavin/FMN/FAD (module M00125, complete in this genome)]
Step 1: GTP => 2,5-Diamino-6-(5-phospho-D-ribosylamino)pyrimidin-4(3H)-one. GTP + 4 H2O <=> Formate + 2,5-Diamino-6-(5-phospho-D-ribosylamino)pyrimidin-4(3H)-one + 2 Orthophosphate (R00425, EC 3.5.4.25). Catalysed by 3,4-dihydroxy 2-butanone 4-phosphate synthase / GTP cyclohydrolase II: J3U78_04180.
Step 2: 2,5-Diamino-6-(5-phospho-D-ribosylamino)pyrimidin-4(3H)-one => 5-Amino-6-(5'-phosphoribosylamino)uracil. 2,5-Diamino-6-(5-phospho-D-ribosylamino)pyrimidin-4(3H)-one + H2O <=> 5-Amino-6-(5'-phosphoribosylamino)uracil + Ammonia (R03459, EC 3.5.4.26). Catalysed by diaminohydroxyphosphoribosylaminopyrimidine deaminase / 5-amino-6-(5-phosphoribosylamino)uracil reductase: ribD (J3U78_04190).
Step 3: 5-Amino-6-(5'-phosphoribosylamino)uracil => 5-Amino-6-(5'-phospho-D-ribitylamino)uracil. 5-Amino-6-(5'-phospho-D-ribitylamino)uracil + NADP+ <=> 5-Amino-6-(5'-phosphoribosylamino)uracil + NADPH + H+ (R03458, EC 1.1.1.193). Catalysed by diaminohydroxyphosphoribosylaminopyrimidine deaminase / 5-amino-6-(5-phosphoribosylamino)uracil reductase: ribD.
Step 4: 5-Amino-6-(5'-phospho-D-ribitylamino)uracil => 5-Amino-6-(1-D-ribitylamino)uracil. 5-Amino-6-(5'-phospho-D-ribitylamino)uracil + H2O <=> 5-Amino-6-(1-D-ribitylamino)uracil + Orthophosphate (R07280, EC 3.1.3.104). Catalysed by 5-amino-6-(5-phospho-D-ribitylamino)uracil phosphatase: J3U78_21245.
Step 5: New starting compound: D-Ribulose 5-phosphate => L-3,4-Dihydroxybutan-2-one 4-phosphate. D-Ribulose 5-phosphate <=> L-3,4-Dihydroxybutan-2-one 4-phosphate + Formate (R07281, EC 4.1.99.12). Catalysed by 3,4-dihydroxy 2-butanone 4-phosphate synthase / GTP cyclohydrolase II: J3U78_04180.
Step 6: 5-Amino-6-(1-D-ribitylamino)uracil + L-3,4-Dihydroxybutan-2-one 4-phosphate => 6,7-Dimethyl-8-(D-ribityl)lumazine. 5-Amino-6-(1-D-ribitylamino)uracil + L-3,4-Dihydroxybutan-2-one 4-phosphate <=> 6,7-Dimethyl-8-(D-ribityl)lumazine + 2 H2O + Orthophosphate (R04457, EC 2.5.1.78). Catalysed by 6,7-dimethyl-8-ribityllumazine synthase: J3U78_04175.
Step 7: 6,7-Dimethyl-8-(D-ribityl)lumazine => Riboflavin. 2 6,7-Dimethyl-8-(D-ribityl)lumazine <=> Riboflavin + 5-Amino-6-(1-D-ribitylamino)uracil (R00066, EC 2.5.1.9). Catalysed by riboflavin synthase: ribE (J3U78_04185).
Step 8: Riboflavin => FMN. ATP + Riboflavin <=> ADP + FMN (R00549, EC 2.7.1.26). Catalysed by riboflavin kinase / FMN adenylyltransferase: J3U78_05545.
Step 9: FMN => FAD. ATP + FMN <=> Diphosphate + FAD (R00161, EC 2.7.7.2). Catalysed by riboflavin kinase / FMN adenylyltransferase: J3U78_05545.

[Heme biosynthesis, bacteria, glutamyl-tRNA => coproporphyrin III => heme (module M00926, complete in this genome)]
Step 1: L-Glutamyl-tRNA(Glu) => (S)-4-Amino-5-oxopentanoate. L-Glutamyl-tRNA(Glu) + NADPH + H+ <=> (S)-4-Amino-5-oxopentanoate + tRNA(Glu) + NADP+ (R04109, EC 1.2.1.70). Catalysed by glutamyl-tRNA reductase: J3U78_01455.
Step 2: (S)-4-Amino-5-oxopentanoate => 5-Aminolevulinate. 5-Aminolevulinate <=> (S)-4-Amino-5-oxopentanoate (R02272, EC 5.4.3.8). Catalysed by glutamate-1-semialdehyde 2,1-aminomutase: hemL (J3U78_01480), J3U78_09110.
Step 3: 5-Aminolevulinate => Porphobilinogen. 2 5-Aminolevulinate <=> Porphobilinogen + 2 H2O (R00036, EC 4.2.1.24). Catalysed by porphobilinogen synthase: hemB (J3U78_01475).
Step 4: Porphobilinogen => Hydroxymethylbilane. 4 Porphobilinogen + H2O <=> Hydroxymethylbilane + 4 Ammonia (R00084, EC 2.5.1.61). Catalysed by hydroxymethylbilane synthase: hemC (J3U78_01465).
Step 5: Hydroxymethylbilane => Uroporphyrinogen III. Hydroxymethylbilane <=> Uroporphyrinogen III + H2O (R03165, EC 4.2.1.75). Catalysed by uroporphyrinogen-III synthase: J3U78_01470.
Step 6: Uroporphyrinogen III => Coproporphyrinogen III. Uroporphyrinogen III <=> Coproporphyrinogen III + 4 CO2 (R03197, EC 4.1.1.37). Catalysed by uroporphyrinogen decarboxylase: hemE (J3U78_20845).
Step 7: Coproporphyrinogen III => Coproporphyrin III. Coproporphyrinogen III + 3 Oxygen <=> Coproporphyrin III + 3 Hydrogen peroxide (R04178, EC 1.3.3.15). Catalysed by protoporphyrinogen/coproporphyrinogen III oxidase: hemY (J3U78_20855).
Step 8: Coproporphyrin III => Fe-coproporphyrin III. Fe-coproporphyrin III + 2 H+ <=> Coproporphyrin III + Fe2+ (R11329, EC 4.99.1.9). Catalysed by protoporphyrin/coproporphyrin ferrochelatase: hemH (J3U78_20850).
Step 9: Fe-coproporphyrin III => Heme. Fe-coproporphyrin III + 2 Hydrogen peroxide <=> Heme + 2 CO2 + 4 H2O (R11522, EC 1.3.98.5). Catalysed by hydrogen peroxide-dependent heme synthase: J3U78_18415.

[Tetrahydrofolate biosynthesis, GTP => THF (module M00126, complete in this genome)]
Step 1: GTP => Formamidopyrimidine nucleoside triphosphate. GTP + H2O <=> Formamidopyrimidine nucleoside triphosphate (R00428, EC 3.5.4.16). Catalysed by GTP cyclohydrolase IA: folE (J3U78_05005).
Step 2: Formamidopyrimidine nucleoside triphosphate => 2,5-Diaminopyrimidine nucleoside triphosphate. Formamidopyrimidine nucleoside triphosphate + H2O <=> 2,5-Diaminopyrimidine nucleoside triphosphate + Formate (R05046, EC 3.5.4.16). Catalysed by GTP cyclohydrolase IA: folE.
Step 3: 2,5-Diaminopyrimidine nucleoside triphosphate <=> 2,5-Diamino-6-(5'-triphosphoryl-3',4'-trihydroxy-2'-oxopentyl)-amino-4-oxopyrimidine (R05048, EC 3.5.4.16). Catalysed by GTP cyclohydrolase IA: folE.
Step 4: 2,5-Diamino-6-(5'-triphosphoryl-3',4'-trihydroxy-2'-oxopentyl)-amino-4-oxopyrimidine => 7,8-Dihydroneopterin 3'-triphosphate. 7,8-Dihydroneopterin 3'-triphosphate + H2O <=> 2,5-Diamino-6-(5'-triphosphoryl-3',4'-trihydroxy-2'-oxopentyl)-amino-4-oxopyrimidine (R04639, EC 3.5.4.16). Catalysed by GTP cyclohydrolase IA: folE.
Step 5: 7,8-Dihydroneopterin 3'-triphosphate => Dihydroneopterin phosphate. Reaction R04638. No gene is listed for this step.
Step 6: Dihydroneopterin phosphate => 7,8-Dihydroneopterin. Reaction R04621. No gene is listed for this step.
- Alternative to steps 5-6: 7,8-Dihydroneopterin 3'-triphosphate => 7,8-Dihydroneopterin. 7,8-Dihydroneopterin 3'-triphosphate + 3 H2O <=> 7,8-Dihydroneopterin + 3 Orthophosphate (R04620, EC 3.1.3.1). Catalysed by alkaline phosphatase: J3U78_19395.
Step 7: 7,8-Dihydroneopterin => 6-(Hydroxymethyl)-7,8-dihydropterin. 7,8-Dihydroneopterin <=> Glycolaldehyde + 6-(Hydroxymethyl)-7,8-dihydropterin (R03504, EC 4.1.2.25). Catalysed by 7,8-dihydroneopterin aldolase/epimerase/oxygenase: folB (J3U78_15910).
Step 8: 6-(Hydroxymethyl)-7,8-dihydropterin => 6-Hydroxymethyl-7,8-dihydropterin diphosphate. ATP + 6-(Hydroxymethyl)-7,8-dihydropterin <=> AMP + 6-Hydroxymethyl-7,8-dihydropterin diphosphate (R03503, EC 2.7.6.3). Catalysed by 2-amino-4-hydroxy-6-hydroxymethyldihydropteridine diphosphokinase: folK (J3U78_15915).
Step 9: From the product of step 7: 6-(Hydroxymethyl)-7,8-dihydropterin => Dihydropteroate. 6-(Hydroxymethyl)-7,8-dihydropterin + 4-Aminobenzoate <=> Dihydropteroate + H2O (R03066, EC 2.5.1.15). Catalysed by dihydropteroate synthase: folP (J3U78_15905).
Step 10: From the product of step 8: 6-Hydroxymethyl-7,8-dihydropterin diphosphate => Dihydropteroate. 6-Hydroxymethyl-7,8-dihydropterin diphosphate + 4-Aminobenzoate <=> Diphosphate + Dihydropteroate (R03067, EC 2.5.1.15). Catalysed by dihydropteroate synthase: folP.
Step 11: Dihydropteroate => Dihydrofolate. ATP + Dihydropteroate + L-Glutamate <=> ADP + Orthophosphate + Dihydrofolate (R02237, EC 6.3.2.12, 6.3.2.17). Catalysed by dihydrofolate synthase / folylpolyglutamate synthase: J3U78_01505.
Step 12: Dihydrofolate <=> Tetrahydrofolate. Tetrahydrofolate + NAD+ <=> Dihydrofolate + NADH + H+ (R00936, EC 1.5.1.3). Catalysed by dihydrofolate reductase: J3U78_03950. Alternatively: Tetrahydrofolate + NADP+ <=> Dihydrofolate + NADPH + H+ (R00939, EC 1.5.1.3). Catalysed by dihydrofolate reductase: J3U78_03950.

[Pyrimidine ribonucleotide biosynthesis, UMP => UDP/UTP,CDP/CTP (module M00052, complete in this genome)]
Step 1: UMP <=> UDP. ATP + UMP <=> ADP + UDP (R00158, EC 2.7.4.22). Catalysed by uridylate kinase: J3U78_05625.
Step 2: UDP <=> UTP. ATP + UDP <=> ADP + UTP (R00156, EC 2.7.4.6). Catalysed by nucleoside-diphosphate kinase: ndk (J3U78_04980).
Step 3: UTP => CTP. ATP + UTP + Ammonia <=> ADP + Orthophosphate + CTP (R00571, EC 6.3.4.2). Catalysed by CTP synthase: J3U78_18590. Alternatively: ATP + UTP + L-Glutamine + H2O <=> ADP + Orthophosphate + CTP + L-Glutamate (R00573, EC 6.3.4.2). Catalysed by CTP synthase: J3U78_18590.
Step 4: CTP <=> CDP. ATP + CDP <=> ADP + CTP (R00570, EC 2.7.4.6). Catalysed by nucleoside-diphosphate kinase: ndk.

[Pantothenate biosynthesis, valine/L-aspartate => pantothenate (module M00119, complete in this genome)]
Step 1: L-Valine <=> 3-Methyl-2-oxobutanoic acid. L-Valine + 2-Oxoglutarate <=> 3-Methyl-2-oxobutanoic acid + L-Glutamate (R01214, EC 2.6.1.42). Catalysed by branched-chain amino acid aminotransferase: J3U78_04555, J3U78_05275.
Step 2: 3-Methyl-2-oxobutanoic acid => 2-Dehydropantoate. 5,10-Methylenetetrahydrofolate + 3-Methyl-2-oxobutanoic acid + H2O <=> Tetrahydrofolate + 2-Dehydropantoate (R01226, EC 2.1.2.11). Catalysed by 3-methyl-2-oxobutanoate hydroxymethyltransferase: panB (J3U78_04870).
Step 3: 2-Dehydropantoate => (R)-Pantoate. (R)-Pantoate + NADP+ <=> 2-Dehydropantoate + NADPH + H+ (R02472, EC 1.1.1.169). Catalysed by 2-dehydropantoate 2-reductase: J3U78_06255, J3U78_06905.
Step 4: New starting compound: L-Aspartate => beta-Alanine. L-Aspartate <=> beta-Alanine + CO2 (R00489, EC 4.1.1.11). Catalysed by aspartate 1-decarboxylase: panD (J3U78_04860).
Step 5: (R)-Pantoate + beta-Alanine => Pantothenate. ATP + (R)-Pantoate + beta-Alanine <=> AMP + Diphosphate + Pantothenate (R02473, EC 6.3.2.1). Catalysed by pantoate--beta-alanine ligase: J3U78_04865.

[Coenzyme A biosynthesis, pantothenate => CoA (module M00120, complete in this genome)]
Step 1: Pantothenate => D-4'-Phosphopantothenate. ATP + Pantothenate <=> ADP + D-4'-Phosphopantothenate (R03018, EC 2.7.1.33). Catalysed by type III pantothenate kinase: J3U78_15875.
Step 2: D-4'-Phosphopantothenate => (R)-4'-Phosphopantothenoyl-L-cysteine. CTP + D-4'-Phosphopantothenate + L-Cysteine <=> CMP + Diphosphate + (R)-4'-Phosphopantothenoyl-L-cysteine (R04231, EC 6.3.2.5). Catalysed by phosphopantothenoylcysteine decarboxylase / phosphopantothenate---cysteine ligase: coaBC (J3U78_06040).
Step 3: (R)-4'-Phosphopantothenoyl-L-cysteine => Pantetheine 4'-phosphate. (R)-4'-Phosphopantothenoyl-L-cysteine <=> Pantetheine 4'-phosphate + CO2 (R03269, EC 4.1.1.36). Catalysed by phosphopantothenoylcysteine decarboxylase / phosphopantothenate---cysteine ligase: coaBC.
Step 4: Pantetheine 4'-phosphate => Dephospho-CoA. ATP + Pantetheine 4'-phosphate <=> Diphosphate + Dephospho-CoA (R03035, EC 2.7.7.3). Catalysed by pantetheine-phosphate adenylyltransferase: coaD (J3U78_06305).
Step 5: Dephospho-CoA => CoA. ATP + Dephospho-CoA <=> ADP + CoA (R00130, EC 2.7.1.24). Catalysed by dephospho-CoA kinase: J3U78_00850.

[Molybdenum cofactor biosynthesis, GTP => molybdenum cofactor (module M00880, complete in this genome)]
Step 1: GTP => (8S)-3',8-Cyclo-7,8-dihydroguanosine 5'-triphosphate. GTP + S-Adenosyl-L-methionine + Reduced acceptor <=> (8S)-3',8-Cyclo-7,8-dihydroguanosine 5'-triphosphate + 5'-Deoxyadenosine + L-Methionine + Acceptor (R09394, EC 4.1.99.22). Catalysed by GTP 3',8-cyclase: moaA (J3U78_17590).
Step 2: (8S)-3',8-Cyclo-7,8-dihydroguanosine 5'-triphosphate => Precursor Z. (8S)-3',8-Cyclo-7,8-dihydroguanosine 5'-triphosphate + H2O <=> Precursor Z + Diphosphate (R11372, EC 4.6.1.17). Catalysed by cyclic pyranopterin monophosphate synthase: moaC (J3U78_17560).
Step 3: Precursor Z => Molybdopterin. Precursor Z + 2 Thiocarboxy-[sulfur-carrier protein] <=> Molybdopterin + 2 Sulfur-carrier protein (R09395, EC 2.8.1.12). Catalysed by molybdopterin synthase catalytic subunit: J3U78_17575.
Step 4: Molybdopterin => Adenylated molybdopterin. ATP + Molybdopterin <=> Diphosphate + Adenylated molybdopterin (R09726, EC 2.7.7.75). Catalysed by molybdopterin adenylyltransferase: J3U78_17555.
Step 5: Adenylated molybdopterin => Molybdoenzyme molybdenum cofactor. Adenylated molybdopterin + Molybdate <=> Molybdoenzyme molybdenum cofactor + AMP + H2O (R09735, EC 2.10.1.1). Catalysed by molybdopterin molybdotransferase: J3U78_17565.

[C1-unit interconversion, prokaryotes (module M00140, complete in this genome)]
Step 1: Tetrahydrofolate => 5,10-Methylenetetrahydrofolate. 5,10-Methylenetetrahydrofolate + Glycine + H2O <=> Tetrahydrofolate + L-Serine (R00945, EC 2.1.2.1). Catalysed by glycine hydroxymethyltransferase: J3U78_18700.
Step 2: 5,10-Methylenetetrahydrofolate <=> 5,10-Methenyltetrahydrofolate. 5,10-Methylenetetrahydrofolate + NADP+ <=> 5,10-Methenyltetrahydrofolate + NADPH (R01220, EC 1.5.1.5). Catalysed by methylenetetrahydrofolate dehydrogenase (NADP+) / methenyltetrahydrofolate cyclohydrolase: folD (J3U78_02400).
Step 3: 5,10-Methenyltetrahydrofolate <=> 10-Formyltetrahydrofolate. 5,10-Methenyltetrahydrofolate + H2O <=> 10-Formyltetrahydrofolate + H+ (R01655, EC 3.5.4.9). Catalysed by methylenetetrahydrofolate dehydrogenase (NADP+) / methenyltetrahydrofolate cyclohydrolase: folD.
Step 4: 10-Formyltetrahydrofolate => Tetrahydrofolate. Tetrahydrofolate + Formate + ATP <=> ADP + Orthophosphate + 10-Formyltetrahydrofolate (R00943, EC 6.3.4.3). Catalysed by formate--tetrahydrofolate ligase: J3U78_00930.

[Lipoic acid biosynthesis, animals and bacteria, octanoyl-ACP => dihydrolipoyl-H => dihydrolipoyl-E2 (module M00883, complete in this genome)]
Step 1: Octanoyl-[acp] => [Glycine cleavage system H]-N6-octanoyl-L-lysine. Octanoyl-[acp] + Glycine cleavage system H <=> [Glycine cleavage system H]-N6-octanoyl-L-lysine + Acyl-carrier protein (R12428, EC 2.3.1.181). Catalysed by lipoyl(octanoyl) transferase: J3U78_02310.
Step 2: [Glycine cleavage system H]-N6-octanoyl-L-lysine => Dihydrolipoylprotein. [Glycine cleavage system H]-N6-octanoyl-L-lysine + [Fe-S] cluster scaffold protein carrying a [4Fe-4S]2+ cluster + 2 S-Adenosyl-L-methionine + 2 Reduced [2Fe-2S] ferredoxin + 8 H+ <=> Dihydrolipoylprotein + [Fe-S] cluster scaffold protein + 2 Hydrogen sulfide + 4 Fe2+ + 2 L-Methionine + 2 5'-Deoxyadenosine + 2 Oxidized [2Fe-2S] ferredoxin (R12424, EC 2.8.1.8). Catalysed by lipoyl synthase: lipA (J3U78_08055).
Step 3: Dihydrolipoylprotein => Enzyme N6-(dihydrolipoyl)lysine. Dihydrolipoylprotein + Lipoyl-carrier protein E2 <=> Glycine cleavage system H + Enzyme N6-(dihydrolipoyl)lysine (R12432, EC 2.3.1.204). Catalysed by lipoyl-[GcvH]:protein N-lipoyltransferase: J3U78_18425.

[Heme biosynthesis, plants and bacteria, glutamate => heme (module M00121, partly present)]
Step 1: L-Glutamate => L-Glutamyl-tRNA(Glu). tRNA(Glu) + L-Glutamate + ATP <=> L-Glutamyl-tRNA(Glu) + Diphosphate + AMP (R05578, EC 6.1.1.24). Catalysed by nondiscriminating glutamyl-tRNA synthetase: J3U78_13620.
Step 2: L-Glutamyl-tRNA(Glu) => (S)-4-Amino-5-oxopentanoate. Reaction R04109 (J3U78_01455), as in step 1 of module M00926.
Step 3: (S)-4-Amino-5-oxopentanoate => 5-Aminolevulinate. Reaction R02272 (hemL, J3U78_09110), as in step 2 of module M00926.
Step 4: 5-Aminolevulinate => Porphobilinogen. Reaction R00036 (hemB), as in step 3 of module M00926.
Step 5: Porphobilinogen => Hydroxymethylbilane. Reaction R00084 (hemC), as in step 4 of module M00926.
Step 6: Hydroxymethylbilane => Uroporphyrinogen III. Reaction R03165 (J3U78_01470), as in step 5 of module M00926.
Step 7: Uroporphyrinogen III => Coproporphyrinogen III. Reaction R03197 (hemE), as in step 6 of module M00926.
Step 8: Coproporphyrinogen III => Protoporphyrinogen IX. Coproporphyrinogen III + 2 S-Adenosyl-L-methionine <=> Protoporphyrinogen IX + 2 CO2 + 2 L-Methionine + 2 5'-Deoxyadenosine (R06895, EC 1.3.98.3). Catalysed by oxygen-independent coproporphyrinogen III oxidase: J3U78_01965, J3U78_08830.
Step 9: Protoporphyrinogen IX => Protoporphyrin. Protoporphyrinogen IX + 3 Oxygen <=> Protoporphyrin + 3 Hydrogen peroxide (R03222, EC 1.3.3.4). Catalysed by protoporphyrinogen/coproporphyrinogen III oxidase: hemY.
Step 10: Protoporphyrin => Heme. Protoporphyrin + Fe2+ <=> Heme + 2 H+ (R00310, EC 4.98.1.1). Catalysed by protoporphyrin/coproporphyrin ferrochelatase: hemH.

[Cobalamin biosynthesis, cobyrinate a,c-diamide => cobalamin (module M00122, partly present)]
Step 1: Cob(II)yrinate a,c diamide => Adenosyl cobyrinate a,c diamide. 2 ATP + 2 Cob(II)yrinate a,c diamide + [Reduced NADPH---hemoprotein reductase] <=> 2 Triphosphate + 2 Adenosyl cobyrinate a,c diamide + [Oxidized NADPH---hemoprotein reductase] (R12184, EC 2.5.1.17). Catalysed by cob(I)alamin adenosyltransferase: J3U78_18535; cob(I)alamin adenosyltransferase: J3U78_19500.
Step 2: Adenosyl cobyrinate a,c diamide => Adenosyl cobyrinate hexaamide. Adenosyl cobyrinate a,c diamide + 4 L-Glutamine + 4 ATP + 4 H2O <=> Adenosyl cobyrinate hexaamide + 4 L-Glutamate + 4 Orthophosphate + 4 ADP (R05225, EC 6.3.5.10). Catalysed by adenosylcobyric acid synthase: J3U78_18515.
Step 3: Adenosyl cobyrinate hexaamide => Adenosyl cobinamide. ATP + Adenosyl cobyrinate hexaamide + (R)-1-Aminopropan-2-ol <=> ADP + Orthophosphate + Adenosyl cobinamide (R07302, EC 6.3.1.10). Catalysed by adenosylcobinamide-phosphate synthase: cobD (J3U78_18500).
Step 4: Adenosyl cobinamide => Adenosyl cobinamide phosphate. Adenosyl cobinamide + ATP <=> Adenosyl cobinamide phosphate + ADP (R05221, EC 2.7.1.156). Catalysed by adenosylcobinamide kinase / adenosylcobinamide-phosphate guanylyltransferase: J3U78_18510. Alternatively: Adenosyl cobinamide + GTP <=> Adenosyl cobinamide phosphate + GDP (R06558, EC 2.7.1.156). Catalysed by adenosylcobinamide kinase / adenosylcobinamide-phosphate guanylyltransferase: J3U78_18510.
- Alternative to steps 3-4: Adenosyl cobyrinate hexaamide => Adenosyl cobinamide phosphate. Adenosyl cobyrinate hexaamide + D-1-Aminopropan-2-ol O-phosphate + ATP <=> Adenosyl cobinamide phosphate + ADP + Orthophosphate (R06529, EC 6.3.1.10). Catalysed by adenosylcobinamide-phosphate synthase: cobD.
Step 5: Adenosyl cobinamide phosphate => Adenosine-GDP-cobinamide. Adenosyl cobinamide phosphate + GTP <=> Adenosine-GDP-cobinamide + Diphosphate (R05222, EC 2.7.7.62). Catalysed by adenosylcobinamide kinase / adenosylcobinamide-phosphate guanylyltransferase: J3U78_18510.
Step 6: New starting compound: Dimethylbenzimidazole => N1-(5-Phospho-alpha-D-ribosyl)-5,6-dimethylbenzimidazole. Reaction R04148. No gene is listed for this step.
Step 7: N1-(5-Phospho-alpha-D-ribosyl)-5,6-dimethylbenzimidazole => alpha-Ribazole. N1-(5-Phospho-alpha-D-ribosyl)-5,6-dimethylbenzimidazole + H2O <=> alpha-Ribazole + Orthophosphate (R04594, EC 3.1.3.73). Catalysed by alpha-ribazole phosphatase: J3U78_18525.
Step 8: Adenosine-GDP-cobinamide + alpha-Ribazole => Cobamide coenzyme. Cobamide coenzyme + GMP <=> Adenosine-GDP-cobinamide + alpha-Ribazole (R05223, EC 2.7.8.26). Catalysed by adenosylcobinamide-GDP ribazoletransferase: cobS (J3U78_18520).

[Menaquinone biosynthesis, chorismate (+ polyprenyl-PP) => menaquinol (module M00116, partly present)]
Step 1: Chorismate <=> Isochorismate (R01717, EC 5.4.4.2). Catalysed by menaquinone-specific isochorismate synthase: J3U78_07685.
Step 2: Isochorismate => 2-Succinyl-5-enolpyruvyl-6-hydroxy-3-cyclohexene-1-carboxylate. Isochorismate + 2-Oxoglutarate <=> 2-Succinyl-5-enolpyruvyl-6-hydroxy-3-cyclohexene-1-carboxylate + CO2 (R08165, EC 2.2.1.9). Catalysed by 2-succinyl-5-enolpyruvyl-6-hydroxy-3-cyclohexene-1-carboxylate synthase: menD (J3U78_07680).
Step 3: 2-Succinyl-5-enolpyruvyl-6-hydroxy-3-cyclohexene-1-carboxylate => (1R,6R)-6-Hydroxy-2-succinylcyclohexa-2,4-diene-1-carboxylate. 2-Succinyl-5-enolpyruvyl-6-hydroxy-3-cyclohexene-1-carboxylate <=> (1R,6R)-6-Hydroxy-2-succinylcyclohexa-2,4-diene-1-carboxylate + Pyruvate (R08166, EC 4.2.99.20). Catalysed by 2-succinyl-6-hydroxy-2,4-cyclohexadiene-1-carboxylate synthase: menH (J3U78_07675).
Step 4: (1R,6R)-6-Hydroxy-2-succinylcyclohexa-2,4-diene-1-carboxylate => 2-Succinylbenzoate. 2-Succinylbenzoate + H2O <=> (1R,6R)-6-Hydroxy-2-succinylcyclohexa-2,4-diene-1-carboxylate (R04031, EC 4.2.1.113). Catalysed by o-succinylbenzoate synthase: menC (J3U78_04545), menC (J3U78_09405).
Step 5: 2-Succinylbenzoate => 2-Succinylbenzoyl-CoA. ATP + 2-Succinylbenzoate + CoA <=> AMP + Diphosphate + 2-Succinylbenzoyl-CoA (R04030, EC 6.2.1.26). Catalysed by o-succinylbenzoate---CoA ligase: J3U78_07665.
Step 6: 2-Succinylbenzoyl-CoA => 1,4-Dihydroxy-2-naphthoyl-CoA. 2-Succinylbenzoyl-CoA <=> 1,4-Dihydroxy-2-naphthoyl-CoA + H2O (R07263, EC 4.1.3.36). Catalysed by naphthoate synthase: menB (J3U78_07670).
Step 7: 1,4-Dihydroxy-2-naphthoyl-CoA => 1,4-Dihydroxy-2-naphthoate. Reaction R07262. No gene is listed for this step.
Step 8: 1,4-Dihydroxy-2-naphthoate + all-trans-Polyprenyl diphosphate => Demethylmenaquinol. all-trans-Polyprenyl diphosphate + 1,4-Dihydroxy-2-naphthoate <=> Demethylmenaquinol + Diphosphate + CO2 (R10757, EC 2.5.1.74). Catalysed by 1,4-dihydroxy-2-naphthoate polyprenyltransferase: J3U78_07690.
Step 9: Demethylmenaquinol => Menaquinol. Demethylmenaquinol + S-Adenosyl-L-methionine <=> Menaquinol + S-Adenosyl-L-homocysteine (R09736, EC 2.1.1.163). Catalysed by demethylmenaquinone methyltransferase / 2-methoxy-6-polyprenyl-1,4-benzoquinol methylase: J3U78_04990.

[Pimeloyl-ACP biosynthesis, BioC-BioH pathway, malonyl-ACP => pimeloyl-ACP (module M00572, partly present)]
Step 1: Malonyl-[acyl-carrier protein] => Malonyl-[acp] methyl ester. Reaction R09543. No gene is listed for this step.
Step 2: Malonyl-[acp] methyl ester => 3-Ketoglutaryl-[acp] methyl ester. Malonyl-[acp] methyl ester + Malonyl-[acyl-carrier protein] <=> 3-Ketoglutaryl-[acp] methyl ester + CO2 + Acyl-carrier protein (R10115, EC 2.3.1.179). Catalysed by 3-oxoacyl-[acyl-carrier-protein] synthase II: fabF (J3U78_21280).
Step 3: 3-Ketoglutaryl-[acp] methyl ester => 3-Hydroxyglutaryl-[acp] methyl ester. 3-Ketoglutaryl-[acp] methyl ester + NADPH + H+ <=> 3-Hydroxyglutaryl-[acp] methyl ester + NADP+ (R10116, EC 1.1.1.100). Catalysed by 3-oxoacyl-[acyl-carrier protein] reductase: J3U78_02665, J3U78_05455, fabG (J3U78_05935), fabG (J3U78_14135), J3U78_20520.
Step 4: 3-Hydroxyglutaryl-[acp] methyl ester => Enoylglutaryl-[acp] methyl ester. 3-Hydroxyglutaryl-[acp] methyl ester <=> Enoylglutaryl-[acp] methyl ester + H2O (R10117, EC 4.2.1.59). Catalysed by 3-hydroxyacyl-[acyl-carrier-protein] dehydratase: fabZ (J3U78_18820).
Step 5: Enoylglutaryl-[acp] methyl ester => Glutaryl-[acp] methyl ester. Enoylglutaryl-[acp] methyl ester + NADPH + H+ <=> Glutaryl-[acp] methyl ester + NADP+ (R10118, EC 1.3.1.10). Catalysed by enoyl-[acyl-carrier protein] reductase I: J3U78_07315.
Step 6: Glutaryl-[acp] methyl ester => 3-Ketopimeloyl-[acp] methyl ester. Glutaryl-[acp] methyl ester + Malonyl-[acyl-carrier protein] <=> 3-Ketopimeloyl-[acp] methyl ester + CO2 + Acyl-carrier protein (R10119, EC 2.3.1.179). Catalysed by 3-oxoacyl-[acyl-carrier-protein] synthase II: fabF.
Step 7: 3-Ketopimeloyl-[acp] methyl ester => 3-Hydroxypimeloyl-[acp] methyl ester. 3-Ketopimeloyl-[acp] methyl ester + NADPH + H+ <=> 3-Hydroxypimeloyl-[acp] methyl ester + NADP+ (R10120, EC 1.1.1.100). Catalysed by 3-oxoacyl-[acyl-carrier protein] reductase: J3U78_02665, J3U78_05455, fabG, J3U78_20520.
Step 8: 3-Hydroxypimeloyl-[acp] methyl ester => Enoylpimeloyl-[acp] methyl ester. 3-Hydroxypimeloyl-[acp] methyl ester <=> Enoylpimeloyl-[acp] methyl ester + H2O (R10121, EC 4.2.1.59). Catalysed by 3-hydroxyacyl-[acyl-carrier-protein] dehydratase: fabZ.
Step 9: Enoylpimeloyl-[acp] methyl ester => Pimeloyl-[acyl-carrier protein] methyl ester. Enoylpimeloyl-[acp] methyl ester + NADPH + H+ <=> Pimeloyl-[acyl-carrier protein] methyl ester + NADP+ (R10122, EC 1.3.1.10). Catalysed by enoyl-[acyl-carrier protein] reductase I: J3U78_07315.
Step 10: Pimeloyl-[acyl-carrier protein] methyl ester => Pimeloyl-[acyl-carrier protein]. Reaction R09725. No gene is listed for this step.

[NAD biosynthesis, tryptophan => quinolinate => NAD (module M00912, partly present)]
Step 1: L-Tryptophan => L-Formylkynurenine. L-Tryptophan + Oxygen <=> L-Formylkynurenine (R00678, EC 1.13.11.11). Catalysed by tryptophan 2,3-dioxygenase: kynA (J3U78_14105).
Step 2: L-Formylkynurenine => L-Kynurenine. L-Formylkynurenine + H2O <=> Formate + L-Kynurenine (R01959, EC 3.5.1.9). Catalysed by arylformamidase: kynB (J3U78_14110).
Step 3: L-Kynurenine => 3-Hydroxy-L-kynurenine. Reaction R01960. No gene is listed for this step.
Step 4: 3-Hydroxy-L-kynurenine => 3-Hydroxyanthranilate. 3-Hydroxy-L-kynurenine + H2O <=> 3-Hydroxyanthranilate + L-Alanine (R02668, EC 3.7.1.3). Catalysed by kynureninase: kynU (J3U78_11220), kynU (J3U78_14115).
Step 5: 3-Hydroxyanthranilate => 2-Amino-3-carboxymuconate semialdehyde. 3-Hydroxyanthranilate + Oxygen <=> 2-Amino-3-carboxymuconate semialdehyde (R02665, EC 1.13.11.6). Catalysed by 3-hydroxyanthranilate 3,4-dioxygenase: J3U78_11205.
Step 6: 2-Amino-3-carboxymuconate semialdehyde => Quinolinate. Quinolinate + H2O <=> 2-Amino-3-carboxymuconate semialdehyde (R04293). Non-enzymatic.
Step 7: Quinolinate => Nicotinate D-ribonucleotide. Reaction R03348. No gene is listed for this step.
Step 8: Nicotinate D-ribonucleotide => Deamino-NAD+. ATP + Nicotinate D-ribonucleotide <=> Diphosphate + Deamino-NAD+ (R03005, EC 2.7.7.18). Catalysed by nicotinate-nucleotide adenylyltransferase: J3U78_01890.
Step 9: Deamino-NAD+ => NAD+. ATP + Deamino-NAD+ + Ammonia <=> AMP + Diphosphate + NAD+ (R00189, EC 6.3.1.5). Catalysed by NAD+ synthase: nadE (J3U78_10125).

[De novo pyrimidine biosynthesis, glutamine (+ PRPP) => UMP (module M00051, partly present)]
Step 1: L-Glutamine => Carbamoyl phosphate. Reaction R00575. No gene is listed for this step.
Step 2: Carbamoyl phosphate => N-Carbamoyl-L-aspartate. Carbamoyl phosphate + L-Aspartate <=> Orthophosphate + N-Carbamoyl-L-aspartate (R01397, EC 2.1.3.2). Catalysed by aspartate carbamoyltransferase catalytic subunit: J3U78_06100.
Step 3: N-Carbamoyl-L-aspartate => (S)-Dihydroorotate. (S)-Dihydroorotate + H2O <=> N-Carbamoyl-L-aspartate (R01993, EC 3.5.2.3). Catalysed by dihydroorotase: J3U78_06095.
Step 4: (S)-Dihydroorotate => Orotate. (S)-Dihydroorotate + NAD+ <=> Orotate + H+ + NADH (R01869, EC 1.3.1.14). Catalysed by dihydroorotate dehydrogenase electron transfer subunit: J3U78_06090; dihydroorotate dehydrogenase (NAD+) catalytic subunit: J3U78_06085.
Step 5: Orotate + 5-Phospho-alpha-D-ribose 1-diphosphate => Orotidine 5'-phosphate. Orotidine 5'-phosphate + Diphosphate <=> Orotate + 5-Phospho-alpha-D-ribose 1-diphosphate (R01870, EC 2.4.2.10). Catalysed by orotate phosphoribosyltransferase: J3U78_06075.
Step 6: Orotidine 5'-phosphate => UMP. Orotidine 5'-phosphate <=> UMP + CO2 (R00965, EC 4.1.1.23). Catalysed by orotidine-5'-phosphate decarboxylase: pyrF (J3U78_06080).

[NAD biosynthesis, aspartate => quinolinate => NAD (module M00115, partly present)]
Step 1: L-Aspartate => Iminoaspartate. L-Aspartate + NAD+ <=> Iminoaspartate + NADH + H+ (R07410, EC 1.4.1.21). Catalysed by aspartate dehydrogenase: nadX (J3U78_10585). Alternatively: L-Aspartate + NADP+ <=> Iminoaspartate + NADPH + H+ (R07407, EC 1.4.1.21). Catalysed by aspartate dehydrogenase: nadX.
Step 2: Iminoaspartate => Quinolinate. Reaction R04292. No gene is listed for this step.
Step 3: Quinolinate => Nicotinate D-ribonucleotide. Reaction R03348. No gene is listed for this step.
Step 4: Nicotinate D-ribonucleotide => Deamino-NAD+. Reaction R03005 (J3U78_01890), as in step 8 of module M00912.
Step 5: Deamino-NAD+ => NAD+. Reaction R00189 (nadE), as in step 9 of module M00912.

[Adenine ribonucleotide biosynthesis, IMP => ADP,ATP (module M00049, partly present)]
Step 1: IMP => N6-(1,2-Dicarboxyethyl)-AMP. Reaction R01135. No gene is listed for this step.
Step 2: N6-(1,2-Dicarboxyethyl)-AMP => AMP. Reaction R01083. No gene is listed for this step.
Step 3: AMP => ADP. ATP + AMP <=> 2 ADP (R00127, EC 2.7.4.3). Catalysed by adenylate kinase: J3U78_13400.
Step 4: ADP => ATP. ATP + NDP <=> ADP + Nucleoside triphosphate (R00331, EC 2.7.4.6). Catalysed by nucleoside-diphosphate kinase: ndk.

[Further reactions]
- Cobyrinate => Cob(II)yrinate a,c diamide. Cobyrinate + 2 L-Glutamine + 2 ATP + 2 H2O <=> Cob(II)yrinate a,c diamide + 2 L-Glutamate + 2 ADP + 2 Orthophosphate (R05815, EC 6.3.5.11). Catalysed by cobyrinic acid a,c-diamide synthase: J3U78_19505.
- Hydrogenobyrinate => Hydrogenobyrinate a,c diamide. Hydrogenobyrinate + 2 L-Glutamine + 2 ATP + 2 H2O <=> Hydrogenobyrinate a,c diamide + 2 Orthophosphate + 2 L-Glutamate + 2 ADP (R05224, EC 6.3.5.9). Catalysed by cobyrinic acid a,c-diamide synthase: J3U78_19505.
- Sulfur-carrier protein => Adenylyl-[sulfur-carrier protein]. Sulfur-carrier protein + ATP <=> Adenylyl-[sulfur-carrier protein] + Diphosphate (R07459, EC 2.7.7.73). Catalysed by sulfur carrier protein ThiS adenylyltransferase: J3U78_17550.
- Adenylyl-[sulfur-carrier protein] => Thiocarboxy-[sulfur-carrier protein]. [Enzyme]-S-sulfanylcysteine + Adenylyl-[sulfur-carrier protein] + Reduced acceptor <=> AMP + Thiocarboxy-[sulfur-carrier protein] + [Enzyme]-cysteine + Acceptor (R07461, EC 2.8.1.4). Catalysed by tRNA uracil 4-sulfurtransferase: thiI (J3U78_00670).
- 4-Amino-2-methyl-5-(phosphooxymethyl)pyrimidine => 4-Amino-5-hydroxymethyl-2-methylpyrimidine diphosphate. ATP + 4-Amino-2-methyl-5-(phosphooxymethyl)pyrimidine <=> ADP + 4-Amino-5-hydroxymethyl-2-methylpyrimidine diphosphate (R04509, EC 2.7.4.7). Catalysed by hydroxymethylpyrimidine/phosphomethylpyrimidine kinase: thiD (J3U78_19660).
- 4-Amino-5-hydroxymethyl-2-methylpyrimidine diphosphate + 2-(2-Carboxy-4-methylthiazol-5-yl)ethyl phosphate => Thiamin monophosphate. 4-Amino-5-hydroxymethyl-2-methylpyrimidine diphosphate + 2-(2-Carboxy-4-methylthiazol-5-yl)ethyl phosphate <=> Thiamin monophosphate + Diphosphate + CO2 (R10712, EC 2.5.1.3). Catalysed by thiamine-phosphate pyrophosphorylase: J3U78_19655.
- 2-Methoxy-6-all-trans-polyprenyl-1,4-benzoquinol => 5-Methoxy-2-methyl-3-(all-trans-polyprenyl)benzene-1,4-diol. S-Adenosyl-L-methionine + 2-Methoxy-6-all-trans-polyprenyl-1,4-benzoquinol <=> S-Adenosyl-L-homocysteine + 5-Methoxy-2-methyl-3-(all-trans-polyprenyl)benzene-1,4-diol (R09737, EC 2.1.1.201). Catalysed by demethylmenaquinone methyltransferase / 2-methoxy-6-polyprenyl-1,4-benzoquinol methylase: J3U78_04990.
- Thiamin monophosphate => Thiamine. Thiamin monophosphate + H2O <=> Thiamine + Orthophosphate (R02135, EC 3.1.3.1). Catalysed by alkaline phosphatase: J3U78_19395.
- Thiamine => Thiamin diphosphate. ATP + Thiamine <=> AMP + Thiamin diphosphate (R00619, EC 2.7.6.2). Catalysed by thiamine pyrophosphokinase: J3U78_05995.
- Dethiobiotin => Biotin. Dethiobiotin + Sulfur donor + 2 S-Adenosyl-L-methionine + 2 e- + 2 H+ <=> Biotin + 2 L-Methionine + 2 5'-Deoxyadenosine (R01078, EC 2.8.1.6). Catalysed by biotin synthase: bioB (J3U78_13675).
- [Lipoyl-carrier protein E2]-N6-octanoyl-L-lysine => Enzyme N6-(dihydrolipoyl)lysine. [Lipoyl-carrier protein E2]-N6-octanoyl-L-lysine + [Fe-S] cluster scaffold protein carrying a [4Fe-4S]2+ cluster + 2 S-Adenosyl-L-methionine + 2 Reduced [2Fe-2S] ferredoxin + 8 H+ <=> Enzyme N6-(dihydrolipoyl)lysine + [Fe-S] cluster scaffold protein + 2 Hydrogen sulfide + 4 Fe2+ + 2 L-Methionine + 2 5'-Deoxyadenosine + 2 Oxidized [2Fe-2S] ferredoxin (R12423, EC 2.8.1.8). Catalysed by lipoyl synthase: lipA.
- D-Ribose 5-phosphate + D-Glyceraldehyde 3-phosphate + L-Glutamine => Pyridoxal phosphate. D-Ribose 5-phosphate + D-Glyceraldehyde 3-phosphate + L-Glutamine <=> Pyridoxal phosphate + L-Glutamate + 3 H2O + Orthophosphate (R10089, EC 4.3.3.6). Catalysed by pyridoxal 5'-phosphate synthase pdxS subunit: pdxS (J3U78_15405).
- 4-Amino-4-deoxychorismate => 4-Aminobenzoate. 4-Amino-4-deoxychorismate <=> 4-Aminobenzoate + Pyruvate (R05553, EC 4.1.3.38). Catalysed by 4-amino-4-deoxychorismate lyase: pabC (J3U78_15900).
- Phylloquinone => Phylloquinol. Phylloquinone + NADH + H+ <=> Phylloquinol + NAD+ (R03816, EC 1.6.5.2). Catalysed by NAD(P)H dehydrogenase (quinone): wrbA (J3U78_13815).
- Heme => Heme O. Heme + H2O + trans,trans-Farnesyl diphosphate <=> Heme O + Diphosphate (R07411, EC 2.5.1.141). Catalysed by heme o synthase: J3U78_06415, J3U78_07180.
- Heme O => Heme A. Heme O + H2O + 2 Acceptor <=> Heme A + 2 Reduced acceptor (R07412, EC 1.17.99.9). Catalysed by heme a synthase: J3U78_06420.
- GTP => 7,8-Dihydroneopterin 3'-triphosphate. GTP + H2O <=> 7,8-Dihydroneopterin 3'-triphosphate + Formate (R00424, EC 3.5.4.16). Catalysed by GTP cyclohydrolase IA: folE.
- 4-Methyl-5-(2-phosphooxyethyl)thiazole + 4-Amino-5-hydroxymethyl-2-methylpyrimidine diphosphate => Thiamin monophosphate. 4-Amino-5-hydroxymethyl-2-methylpyrimidine diphosphate + 4-Methyl-5-(2-phosphooxyethyl)thiazole <=> Diphosphate + Thiamin monophosphate (R03223, EC 2.5.1.3). Catalysed by thiamine-phosphate pyrophosphorylase: J3U78_19655.
- Menaquinone => Menaquinol. Menaquinone + H+ + NADH <=> Menaquinol + NAD+ (R02964, EC 1.6.5.2). Catalysed by NAD(P)H dehydrogenase (quinone): wrbA.
- NAD+ => NADP+. ATP + NAD+ <=> ADP + NADP+ (R00104, EC 2.7.1.23). Catalysed by NAD+ kinase: J3U78_00690, J3U78_21345.
- Dihydrofolate <=> Folate. Dihydrofolate + NAD+ <=> Folate + NADH + H+ (R02235, EC 1.5.1.3). Catalysed by dihydrofolate reductase: J3U78_03950.
- Folate => Tetrahydrofolate. Tetrahydrofolate + 2 NAD+ <=> Folate + 2 NADH + 2 H+ (R00937, EC 1.5.1.3). Catalysed by dihydrofolate reductase: J3U78_03950.
- Tetrahydrofolate <=> THF-L-glutamate. ATP + Tetrahydrofolate + L-Glutamate <=> ADP + Orthophosphate + THF-L-glutamate (R00942, EC 6.3.2.17). Catalysed by dihydrofolate synthase / folylpolyglutamate synthase: J3U78_01505.
- Folate => Tetrahydrofolate. Tetrahydrofolate + 2 NADP+ <=> Folate + 2 NADPH + 2 H+ (R00940, EC 1.5.1.3). Catalysed by dihydrofolate reductase: J3U78_03950.
- Dihydrofolate <=> Folate. Dihydrofolate + NADP+ <=> Folate + NADPH + H+ (R02236, EC 1.5.1.3). Catalysed by dihydrofolate reductase: J3U78_03950.
- Thiamine => 5-(2-Hydroxyethyl)-4-methylthiazole + 4-Amino-5-hydroxymethyl-2-methylpyrimidine. Thiamine + H2O <=> 4-Amino-5-hydroxymethyl-2-methylpyrimidine + 5-(2-Hydroxyethyl)-4-methylthiazole + H+ (R02133, EC 3.5.99.2). Catalysed by thiaminase (transcriptional activator TenA): tenA (J3U78_19670).
- 4-Amino-5-hydroxymethyl-2-methylpyrimidine => 4-Amino-2-methyl-5-(phosphooxymethyl)pyrimidine. ATP + 4-Amino-5-hydroxymethyl-2-methylpyrimidine <=> ADP + 4-Amino-2-methyl-5-(phosphooxymethyl)pyrimidine (R03471, EC 2.7.1.49). Catalysed by hydroxymethylpyrimidine/phosphomethylpyrimidine kinase: thiD.
- 5-(2-Hydroxyethyl)-4-methylthiazole => 4-Methyl-5-(2-phosphooxyethyl)thiazole. ATP + 5-(2-Hydroxyethyl)-4-methylthiazole <=> ADP + 4-Methyl-5-(2-phosphooxyethyl)thiazole (R04448, EC 2.7.1.50). Catalysed by hydroxyethylthiazole kinase: thiM (J3U78_19665).
- Enzyme N6-(dihydrolipoyl)lysine <=> Enzyme N6-(lipoyl)lysine. Enzyme N6-(dihydrolipoyl)lysine + NAD+ <=> Enzyme N6-(lipoyl)lysine + NADH + H+ (R07618, EC 1.8.1.4). Catalysed by dihydrolipoyl dehydrogenase: lpdA (J3U78_02485), lpdA (J3U78_06500).
- Pyridoxal <=> Pyridoxal phosphate. ATP + Pyridoxal <=> ADP + Pyridoxal phosphate (R00174, EC 2.7.1.35). Catalysed by pyridoxine kinase: J3U78_03115, thiD (J3U78_18360).
- L-Methionine => S-Adenosyl-L-methionine. Orthophosphate + Diphosphate + S-Adenosyl-L-methionine <=> ATP + L-Methionine + H2O (R00177, EC 2.5.1.6). Catalysed by S-adenosylmethionine synthetase: J3U78_07615.
- Nicotinate => Nicotinate D-ribonucleotide. Nicotinate D-ribonucleotide + Diphosphate + ADP + Orthophosphate <=> Nicotinate + 5-Phospho-alpha-D-ribose 1-diphosphate + ATP + H2O + H+ (R01724, EC 6.3.4.21). Catalysed by nicotinate phosphoribosyltransferase: J3U78_10130.
- Cob(I)alamin => Cobamide coenzyme. ATP + Cob(I)alamin <=> Triphosphate + Cobamide coenzyme (R01492, EC 2.5.1.17). Catalysed by cob(I)alamin adenosyltransferase: J3U78_18535; cob(I)alamin adenosyltransferase: J3U78_19500.
- Pyridoxine <=> Pyridoxine phosphate. ATP + Pyridoxine <=> ADP + Pyridoxine phosphate (R01909, EC 2.7.1.35). Catalysed by pyridoxine kinase: J3U78_03115, thiD.
- L-Cysteine => [Enzyme]-S-sulfanylcysteine. [Enzyme]-cysteine + L-Cysteine <=> [Enzyme]-S-sulfanylcysteine + L-Alanine (R07460, EC 2.8.1.7). Catalysed by cysteine desulfurase: J3U78_00665, J3U78_01795.
- Octanoic acid => [Lipoyl-carrier protein E2]-N6-octanoyl-L-lysine. ATP + Octanoic acid + Lipoyl-carrier protein E2 <=> [Lipoyl-carrier protein E2]-N6-octanoyl-L-lysine + AMP + Diphosphate (R12429, EC 6.3.1.20). Catalysed by lipoate---protein ligase: J3U78_20880.
- 7,8-Dihydrobiopterin => Tetrahydrobiopterin. Tetrahydrobiopterin + NADP+ <=> 7,8-Dihydrobiopterin + NADPH + H+ (R11765, EC 1.5.1.3). Catalysed by dihydrofolate reductase: J3U78_03950.
- THF-polyglutamate <=> THF-polyglutamate. ATP + THF-polyglutamate(n) + L-Glutamate <=> ADP + Orthophosphate + THF-polyglutamate(n+1) (R04241, EC 6.3.2.17). Catalysed by dihydrofolate synthase / folylpolyglutamate synthase: J3U78_01505.

[Modules complete in this genome]
- Riboflavin biosynthesis, plants and bacteria, GTP => riboflavin/FMN/FAD (M00125)
- Tetrahydrofolate biosynthesis, GTP => THF (M00126)
- Pyrimidine ribonucleotide biosynthesis, UMP => UDP/UTP,CDP/CTP (M00052)
- C1-unit interconversion, prokaryotes (M00140)
- Pantothenate biosynthesis, valine/L-aspartate => pantothenate (M00119)
- Coenzyme A biosynthesis, pantothenate => CoA (M00120)
- Lipoic acid biosynthesis, animals and bacteria, octanoyl-ACP => dihydrolipoyl-H => dihydrolipoyl-E2 (M00883)
- Molybdenum cofactor biosynthesis, GTP => molybdenum cofactor (M00880)
- Heme biosynthesis, bacteria, glutamyl-tRNA => coproporphyrin III => heme (M00926)
